Threonine and Lysine Metabolism in an organism or community that the file does not name
Subsystem of SRR9205614.asm1 (Gibbons-Lab/2021_microbiome_course_data), a genome-scale metabolic model of an organism or community that the file does not name. It holds 15 reactions and 22 genes.
The model file names no subsystems; reactions are grouped by the subsystem or pathway that their identifiers have in BiGG, VMH, KEGG or MetaCyc, so a group may be only a fragment of its pathway.

1. Aspartate kinase (ASPK), EC 2.7.2.4
   L-Aspartate + ATP ⇌ 4-Phospho-L-aspartate + ADP  (cytosol)
   Genes: k141_122_144 or k141_26_259

2. Aspartate-semialdehyde dehydrogenase (ASAD), EC 1.2.1.11
   L-Aspartate 4-semialdehyde + NADP+ + Phosphate ⇌ 4-Phospho-L-aspartate + H+ + NADPH  (cytosol)
   Genes: k141_73_111

3. L-allo-threonine dehydrogenase (ATHRDHr), EC 1.1.1.381
   L-Allo-threonine + NADP+ ⇌ L-2-Amino-3-oxobutanoate + H+ + NADPH  (cytosol)
   Genes: k141_92_31

4. Homoserine dehydrogenase (NADPH) (HSDy), EC 1.1.1.3
   L-Homoserine + NADP+ ⇌ L-Aspartate 4-semialdehyde + H+ + NADPH  (cytosol)
   Genes: k141_26_259

5. Dihydrodipicolinate synthase (DHDPS)
   L-Aspartate 4-semialdehyde + Pyruvate → 2,3-Dihydrodipicolinate + 2 H2O + H+  (cytosol)
   Genes: k141_27_3

6. Dihydrodipicolinate reductase (NADPH) (DHDPRy), EC 1.3.1.26
   2,3-Dihydrodipicolinate + H+ + NADPH → NADP+ + 2,3,4,5-Tetrahydrodipicolinate  (cytosol)
   Genes: k141_86_11

7. Tetrahydrodipicolinate succinylase (THDPS), EC 2.3.1.117
   H2O + Succinyl-CoA + 2,3,4,5-Tetrahydrodipicolinate → CoA + N-Succinyl-2-L-amino-6-oxoheptanedioate  (cytosol)
   Genes: k141_105_89 or k141_25_43

8. Succinyldiaminopimelate transaminase (SDPTA), EC 2.6.1.17
   2-Oxoglutarate + N-Succinyl-LL-2,6-diaminoheptanedioate ⇌ L-Glutamate + N-Succinyl-2-L-amino-6-oxoheptanedioate  (cytosol)
   Genes: k141_26_242 or k141_46_58 or k141_73_220 or k141_75_25 or k141_77_59 or k141_83_236

9. Succinyl-diaminopimelate desuccinylase (SDPDS), EC 3.5.1.18
   H2O + N-Succinyl-LL-2,6-diaminoheptanedioate → LL-2,6-Diaminoheptanedioate + Succinate  (cytosol)
   Genes: k141_21_96

10. Diaminopimelate epimerase (DAPE), EC 5.1.1.7
   LL-2,6-Diaminoheptanedioate ⇌ Meso-2,6-Diaminoheptanedioate  (cytosol)
   Genes: k141_105_118

11. Diaminopimelate decarboxylase (DAPDC), EC 4.1.1.20
   Meso-2,6-Diaminoheptanedioate + H+ → CO2 + L-Lysine  (cytosol)
   Genes: k141_122_145

12. Lysine decarboxylase (LYSDC), EC 4.1.1.18
   H+ + L-Lysine → 1,5-Diaminopentane + CO2  (cytosol)
   Genes: k141_125_55

13. L-allo-Threonine Aldolase (THRA2)
   L-Allo-threonine → Acetaldehyde + Glycine  (cytosol)
   Genes: k141_116_3 or k141_89_134

14. Threonine synthase (THRS), EC 4.2.3.1
   H2O + O-Phospho-L-homoserine → Phosphate + L-Threonine  (cytosol)
   Genes: k141_26_257

15. Threonine aldolase (THRA), EC 4.1.2.48, 4.1.2.5
   L-Threonine → Acetaldehyde + Glycine  (cytosol)
   Genes: k141_116_3 or k141_25_83 or k141_89_134